# Glycolysis / Gluconeogenesis - Brachyspira hyodysenteriae WA1
KEGG pathway bhy00010
Organism: Brachyspira hyodysenteriae WA1 (Prokaryotes > Bacteria > Spirochaetota > Brachyspira)
Derived from the reference map by orthology, which does not show that the pathway is active here.
Class: Metabolism > Carbohydrate metabolism

Glycolysis is the process of converting glucose into pyruvate and generating small amounts of ATP (energy) and NADH (reducing power). It is a central pathway that produces important precursor metabolites: six-carbon compounds of glucose-6P and fructose-6P and three-carbon compounds of glycerone-P, glyceraldehyde-3P, glycerate-3P, phosphoenolpyruvate, and pyruvate. Acetyl-CoA, another important precursor metabolite, is produced by oxidative decarboxylation of pyruvate. When the enzyme genes of this pathway are examined in completely sequenced genomes, the reaction steps of three-carbon compounds from glycerone-P to pyruvate form a conserved core module, which is found in almost all organisms and which sometimes contains operon structures in bacterial genomes. Gluconeogenesis is a synthesis pathway of glucose from noncarbohydrate precursors. It is essentially a reversal of glycolysis with minor variations of alternative paths.

Glycolysis (Embden-Meyerhof pathway), glucose => pyruvate (module M00001, complete in this genome):
1. alpha-D-Glucose => alpha-D-Glucose 6-phosphate. ATP + alpha-D-Glucose <=> ADP + alpha-D-Glucose 6-phosphate (R01786, EC 2.7.1.2). Catalysed by glucokinase: glcK (BHWA1_00514).
2. alpha-D-Glucose 6-phosphate <=> D-Fructose 6-phosphate (R13199, EC 5.3.1.9). Catalysed by glucose-6-phosphate isomerase: pgi (BHWA1_01137).
3. D-Fructose 6-phosphate => D-Fructose 1,6-bisphosphate. ATP + D-Fructose 6-phosphate <=> ADP + D-Fructose 1,6-bisphosphate (R00756, EC 2.7.1.11). Catalysed by 6-phosphofructokinase 1: pfkA (BHWA1_02459).
4. D-Fructose 1,6-bisphosphate <=> Glycerone phosphate + D-Glyceraldehyde 3-phosphate (R01068, EC 4.1.2.13). Catalysed by fructose-bisphosphate aldolase, class II: fbaA (BHWA1_01769), BHWA1_00731.
5. Glycerone phosphate <=> D-Glyceraldehyde 3-phosphate. D-Glyceraldehyde 3-phosphate <=> Glycerone phosphate (R01015, EC 5.3.1.1). Catalysed by triosephosphate isomerase (TIM): tpiA (BHWA1_01242).
6. D-Glyceraldehyde 3-phosphate <=> 3-Phospho-D-glyceroyl phosphate. D-Glyceraldehyde 3-phosphate + Orthophosphate + NAD+ <=> 3-Phospho-D-glyceroyl phosphate + NADH + H+ (R01061, EC 1.2.1.12). Catalysed by glyceraldehyde 3-phosphate dehydrogenase (phosphorylating): BHWA1_01681.
7. 3-Phospho-D-glyceroyl phosphate <=> 3-Phospho-D-glycerate. ATP + 3-Phospho-D-glycerate <=> ADP + 3-Phospho-D-glyceroyl phosphate (R01512, EC 2.7.2.3). Catalysed by phosphoglycerate kinase: pgk (BHWA1_01680).
8. 3-Phospho-D-glycerate <=> 2-Phospho-D-glycerate. 2-Phospho-D-glycerate <=> 3-Phospho-D-glycerate (R01518, EC 5.4.2.11). Catalysed by 2,3-bisphosphoglycerate-dependent phosphoglycerate mutase: BHWA1_01885.
9. 2-Phospho-D-glycerate <=> Phosphoenolpyruvate. 2-Phospho-D-glycerate <=> Phosphoenolpyruvate + H2O (R00658, EC 4.2.1.11). Catalysed by enolase 1/2/3: eno (BHWA1_01890).
10. Phosphoenolpyruvate => Pyruvate. ATP + Pyruvate <=> ADP + Phosphoenolpyruvate (R00200, EC 2.7.1.40). Catalysed by pyruvate kinase: pyk (BHWA1_00011).

Gluconeogenesis, oxaloacetate => fructose-6P (module M00003, complete in this genome):
1. Oxaloacetate => Phosphoenolpyruvate. GTP + Oxaloacetate <=> GDP + Phosphoenolpyruvate + CO2 (R00431, EC 4.1.1.32). Catalysed by phosphoenolpyruvate carboxykinase (GTP): BHWA1_01100. Alternatively: ITP + Oxaloacetate <=> IDP + Phosphoenolpyruvate + CO2 (R00726, EC 4.1.1.32). Catalysed by phosphoenolpyruvate carboxykinase (GTP): BHWA1_01100.
2. Phosphoenolpyruvate <=> 2-Phospho-D-glycerate. Reaction R00658 (eno), as in step 9 of module M00001.
3. 2-Phospho-D-glycerate <=> 3-Phospho-D-glycerate. Reaction R01518 (BHWA1_01885), as in step 8 of module M00001.
4. 3-Phospho-D-glycerate <=> 3-Phospho-D-glyceroyl phosphate. Reaction R01512 (pgk), as in step 7 of module M00001.
5. 3-Phospho-D-glyceroyl phosphate <=> D-Glyceraldehyde 3-phosphate. Reaction R01061 (BHWA1_01681), as in step 6 of module M00001.
6. D-Glyceraldehyde 3-phosphate <=> Glycerone phosphate. Reaction R01015 (tpiA), as in step 5 of module M00001.
7. Glycerone phosphate + D-Glyceraldehyde 3-phosphate <=> D-Fructose 1,6-bisphosphate. Reaction R01068 (fbaA, BHWA1_00731), as in step 4 of module M00001.
8. D-Fructose 1,6-bisphosphate => D-Fructose 6-phosphate. D-Fructose 1,6-bisphosphate + H2O <=> D-Fructose 6-phosphate + Orthophosphate (R00762, EC 3.1.3.11). Catalysed by fructose-1,6-bisphosphatase III: BHWA1_01708.

Further reactions:
  Pyruvate <=> Acetyl-CoA. 2 Reduced ferredoxin + Acetyl-CoA + CO2 + 2 H+ <=> 2 Oxidized ferredoxin + Pyruvate + CoA (R01196, EC 1.2.7.1, 1.2.7.11). Catalysed by pyruvate ferredoxin oxidoreductase alpha subunit: porA (BHWA1_01938); pyruvate ferredoxin oxidoreductase gamma subunit: porG (BHWA1_01937); 2-oxoglutarate/2-oxoacid ferredoxin oxidoreductase subunit alpha: porA6 (BHWA1_01943); 2-oxoglutarate/2-oxoacid ferredoxin oxidoreductase subunit beta: BHWA1_01944.
  alpha-D-Glucose <=> beta-D-Glucose (R01602, EC 5.1.3.3). Catalysed by aldose 1-epimerase: galM (BHWA1_00264), galM (BHWA1_02253).
  beta-D-Glucose => beta-D-Glucose 6-phosphate. ATP + beta-D-Glucose <=> ADP + beta-D-Glucose 6-phosphate (R01600, EC 2.7.1.2). Catalysed by glucokinase: glcK.
  alpha-D-Glucose 6-phosphate <=> beta-D-Glucose 6-phosphate (R02739, EC 5.3.1.9). Catalysed by glucose-6-phosphate isomerase: pgi.
  alpha-D-Glucose 6-phosphate <=> beta-D-Fructose 6-phosphate (R02740, EC 5.3.1.9). Catalysed by glucose-6-phosphate isomerase: pgi.
  Pyruvate <=> Phosphoenolpyruvate. ATP + Pyruvate + Orthophosphate <=> AMP + Phosphoenolpyruvate + Diphosphate (R00206, EC 2.7.9.1). Catalysed by pyruvate, orthophosphate dikinase: ppsA2 (BHWA1_01187).
  Acetaldehyde <=> Acetate. Acetaldehyde + NAD+ + H2O <=> Acetate + NADH + H+ (R00710, EC 1.2.1.3). Catalysed by aldehyde dehydrogenase (NAD+): ywdH (BHWA1_00568).
  (S)-Lactate <=> Pyruvate. (S)-Lactate + NAD+ <=> Pyruvate + NADH + H+ (R00703, EC 1.1.1.27). Catalysed by L-lactate dehydrogenase: ldh (BHWA1_01750).
  Ethanol <=> Acetaldehyde. Ethanol + NADP+ <=> Acetaldehyde + NADPH + H+ (R00746, EC 1.1.1.2). Catalysed by alcohol dehydrogenase (NADP+): adh (BHWA1_01618), cad (BHWA1_02257).
  Ethanol <=> Acetaldehyde. Ethanol + NAD+ <=> Acetaldehyde + NADH + H+ (R00754, EC 1.1.1.1). Catalysed by alcohol dehydrogenase: BHWA1_01827.
  D-Glucose => alpha-D-Glucose 6-phosphate. Protein N(pi)-phospho-L-histidine + D-Glucose <=> Protein histidine + alpha-D-Glucose 6-phosphate (R02738, EC 2.7.1.199). Catalysed by sugar PTS system EIIA component: BHWA1_00271; glucose PTS system EIICBA or EIICB component: ptsG (BHWA1_02203).
  Salicin => Salicin 6-phosphate. Protein N(pi)-phospho-L-histidine + Salicin <=> Protein histidine + Salicin 6-phosphate (R04394, EC 2.7.1.-). Catalysed by sugar PTS system EIIA component: BHWA1_00271.
  Salicin 6-phosphate => beta-D-Glucose 6-phosphate. Salicin 6-phosphate + H2O <=> Salicyl alcohol + beta-D-Glucose 6-phosphate (R05134, EC 3.2.1.86). Catalysed by 6-phospho-beta-glucosidase: bglH (BHWA1_01075).
  Arbutin => Arbutin 6-phosphate. Protein N(pi)-phospho-L-histidine + Arbutin <=> Protein histidine + Arbutin 6-phosphate (R05132, EC 2.7.1.-). Catalysed by sugar PTS system EIIA component: BHWA1_00271.
  Arbutin 6-phosphate => beta-D-Glucose 6-phosphate. Arbutin 6-phosphate + H2O <=> Hydroquinone + beta-D-Glucose 6-phosphate (R05133, EC 3.2.1.86). Catalysed by 6-phospho-beta-glucosidase: bglH.

Compounds on the reference map, across all species:
Pyruvate; Acetyl-CoA; D-Glucose; Acetate; Oxaloacetate; Thiamin diphosphate; Phosphoenolpyruvate; Acetaldehyde; D-Fructose 6-phosphate; D-Glucose 1-phosphate; Glycerone phosphate; D-Glyceraldehyde 3-phosphate; (S)-Lactate; 3-Phospho-D-glycerate; beta-D-Glucose; 3-Phospho-D-glyceroyl phosphate; alpha-D-Glucose; D-Fructose 1,6-bisphosphate; Ethanol; 2-Phospho-D-glycerate; alpha-D-Glucose 6-phosphate; 2,3-Bisphospho-D-glycerate; beta-D-Glucose 6-phosphate; Salicin; 2-(alpha-Hydroxyethyl)thiamine diphosphate; Arbutin; Arbutin 6-phosphate; Salicin 6-phosphate; Enzyme N6-(lipoyl)lysine; Enzyme N6-(dihydrolipoyl)lysine; [Dihydrolipoyllysine-residue acetyltransferase] S-acetyldihydrolipoyllysine

Modules complete in this genome:
  Glycolysis, core module involving three-carbon compounds (M00002)
  Gluconeogenesis, oxaloacetate => fructose-6P (M00003)
  Glycolysis (Embden-Meyerhof pathway), glucose => pyruvate (M00001)

Related pathways:
  Citrate cycle (TCA cycle); Pentose phosphate pathway; Starch and sucrose metabolism; Pyruvate metabolism; Propanoate metabolism
